One subsystem of Model Exported from COBRA Toolbox (emilpaulitz/PCM), a genome-scale metabolic model of Arabidopsis thaliana: 6 reactions and 12 genes.

1. Chorismate pyruvate-lyase (amino-accepting), EC 4.1.3.27
   Glutamine + Chorismate => Pyruvate + Glutamate + H+, proton + Anthranilate  (chloroplast)
   Genes: (AT1G24807 and ASA2 and AT3G55870 and (lcl_NC_015449.3_prot_XP_004251759.1_528 or lcl_NC_015449.3_prot_XP_010313830.1_529)) or ((lcl_NC_015449.3_prot_XP_004251759.1_528 or lcl_NC_015449.3_prot_XP_010313830.1_529) and ASA2 and AT3G55870 and (lcl_NC_015449.3_prot_XP_004251759.1_528 or lcl_NC_015449.3_prot_XP_010313830.1_529)) or (ASB1 and ASA2 and AT3G55870 and (lcl_NC_015449.3_prot_XP_004251759.1_528 or lcl_NC_015449.3_prot_XP_010313830.1_529)) or (AT1G24807 and ASA2 and ASA1 and (lcl_NC_015449.3_prot_XP_004251759.1_528 or lcl_NC_015449.3_prot_XP_010313830.1_529)) or ((lcl_NC_015449.3_prot_XP_004251759.1_528 or lcl_NC_015449.3_prot_XP_010313830.1_529) and ASA2 and ASA1 and (lcl_NC_015449.3_prot_XP_004251759.1_528 or lcl_NC_015449.3_prot_XP_010313830.1_529)) or (ASB1 and ASA2 and ASA1 and (lcl_NC_015449.3_prot_XP_004251759.1_528 or lcl_NC_015449.3_prot_XP_010313830.1_529))
   Note: GPR curated from Uniprot stating that this enzyme is aheterotetramer, and a phylogenetic tree from an MSA of allgenes from KEGG associated to this reaction to find out whichof the genes not manually curated in Uniprot is an isoform ofwhich manually curated subunit.

2. (1S,2R)-1-C-(indol-3-yl)glycerol 3-phosphate D-glyceraldehyde-3-phosphate-lyase, EC 4.2.1.20, 4.1.2.8
   Indoleglycerol phosphate <=> 2 H+, proton + Glyceraldehyde 3-phosphate + Indole  (chloroplast)
   Genes: (TSA1 and (lcl_NC_015444.3_prot_XP_004244142.1_2414 or lcl_NC_015447.3_prot_XP_004248313.1_182)) or (TSA1 and (lcl_NC_015444.3_prot_XP_004244142.1_2414 or lcl_NC_015447.3_prot_XP_004248313.1_182))

3. N-(5-Phospho-beta-D-ribosyl)anthranilate ketol-isomerase, EC 5.3.1.24
   3 H+, proton + N-(5-Phospho-D-ribosyl)anthranilate => 1-(2-Carboxyphenylamino)-1-deoxy-D-ribulose 5-phosphate  (chloroplast)

4. 1-(2-Carboxyphenylamino)-1-deoxy-D-ribulose-5-phosphate carboxy-lyase(cyclizing), EC 4.1.1.48
   1-(2-Carboxyphenylamino)-1-deoxy-D-ribulose 5-phosphate => H2O, water + CO2, carbon dioxide + Indoleglycerol phosphate  (chloroplast)
   Genes: LOC101250390

5. L-serine hydro-lyase (adding indole; L-tryptophan-forming), EC 4.2.1.20
   Serine + Indole => H2O, water + L-Tryptophan  (chloroplast)
   Genes: (TSA1 and (lcl_NC_015444.3_prot_XP_004244142.1_2414 or lcl_NC_015447.3_prot_XP_004248313.1_182)) or (TSA1 and (lcl_NC_015444.3_prot_XP_004244142.1_2414 or lcl_NC_015447.3_prot_XP_004248313.1_182))

6. N-(5-Phospho-D-ribosyl)anthranilate:pyrophosphate phosphoribosyl-transferase, EC 2.4.2.18
   Diphosphate, Pyrophosphate + N-(5-Phospho-D-ribosyl)anthranilate <=> Anthranilate + 5-Phosphoribosyl 1-pyrophosphate  (chloroplast)
   Genes: LOC101257271

Subsystem: MetaCyc:L-tryptophan biosynthesis